Taurine and hypotaurine metabolism in Streptococcus pasteurianus (strain ATCC 43144 / JCM 5346 / CDC 1723-81)
Subsystem of Path2Models BMID000000141323, a genome-scale metabolic model of Streptococcus pasteurianus (strain ATCC 43144 / JCM 5346 / CDC 1723-81). It holds 4 reactions and 8 genes.
The model assigns no subsystems; reactions are grouped by the KEGG pathway of their KEGG reaction, so a group may be only a fragment of its pathway. Arrows are two-way because the pipeline did not curate directions.

1. acetyl-CoA:phosphate acetyltransferase, EC 2.3.1.8
   CoA + acetyl phosphate(2-) <=> acetyl-CoA(4-) + phosphate  (intracellular)
   Genes: SGPB_0879 or MetaCyc_GJYA_946_MONOMER

2. ATP:acetate phosphotransferase, EC 2.7.2.1, 2.7.2.15
   acetyl phosphate(2-) + ADP <=> acetate + ATP  (intracellular)
   Genes: SGPB_0094 or MetaCyc_GJYA_131_MONOMER

3. L-glutamate:NAD+ oxidoreductase (deaminating), EC 1.4.1.2, 1.4.1.3, 1.4.1.4
   H2O + NAD(+) + L-glutamate <=> H(+) + NADH(2-) + NH4(+) + 2-oxoglutarate  (intracellular)
   Genes: SGPB_1198 or SGPB_1816 or SGPB_1817

4. L-Alanine:NAD+ oxidoreductase (deaminating), EC 1.4.1.1
   H2O + L-alanine zwitterion + NAD(+) <=> H(+) + NADH(2-) + NH4(+) + pyruvate  (intracellular)
   Genes: SGPB_1707